One subsystem of SRR9220513.asm1 (Gibbons-Lab/2021_microbiome_course_data), a genome-scale metabolic model of an organism or community that the file does not name: 95 reactions and 17 genes.
The model file names no subsystems; reactions are grouped by the subsystem or pathway that their identifiers have in BiGG, VMH, KEGG or MetaCyc, so a group may be only a fragment of its pathway.

1. 2-acyl-glycerophospho-ethanolamine acyltransferase (n-C12:0)
   2-Acyl-sn-glycero-3-phosphoethanolamine (n-C12:0) + ATP + Dodecanoate (n-C12:0) => AMP + Phosphatidylethanolamine (didodecanoyl, n-C12:0) + Diphosphate  (cytosol)
   MetaNetX MNXR94757

2. Acyl-(acyl carrier protein):phosphate acyltransferase (C12:0)
   Dodecanoyl-ACP (n-C12:0ACP) + H+ + Phosphate => Acyl carrier protein + Dodecanoly-phosphate (n-C12:0)  (cytosol)
   Genes: k141_190_39 or (k141_190_39 and k141_190_40)
   MetaNetX MNXR95395

3. Acyl-phosphate:glycerol-3-phosphate acyltransferase (C12:0)
   Dodecanoly-phosphate (n-C12:0) + Glycerol 3-phosphate => 1-dodecanoyl-sn-glycerol 3-phosphate + H+ + Phosphate  (cytosol)
   Genes: k141_31_41
   MetaNetX MNXR95869

4. 1-tetradecanoyl-sn-glycerol 3-phosphate O-acyltransferase (n-C12:0), EC 2.3.1.51
   1-dodecanoyl-sn-glycerol 3-phosphate + Dodecanoyl-ACP (n-C12:0ACP) => Acyl carrier protein + 1,2-didodecanoyl-sn-glycerol 3-phosphate  (cytosol)
   MetaNetX MNXR95558

5. CDP-diacylglycerol synthetase (n-C12:0), EC 2.7.7.41
   CTP + H+ + 1,2-didodecanoyl-sn-glycerol 3-phosphate => CDP-1,2-didodecanoylglycerol + Diphosphate  (cytosol)
   Genes: k141_105_27 or k141_171_31
   MetaNetX MNXR97154

6. Phosphatidylglycerol synthase (n-C12:0), EC 2.7.8.5
   CDP-1,2-didodecanoylglycerol + Glycerol 3-phosphate => CMP + H+ + Phosphatidylglycerophosphate (didodecanoyl, n-C12:0)  (cytosol)
   Genes: k141_52_9 or k141_91_79
   MetaNetX MNXR102589

7. Phosphatidylglycerol phosphate phosphatase (n-C14:0), EC 3.1.3.27
   H2O + Phosphatidylglycerophosphate (didodecanoyl, n-C12:0) => Phosphatidylglycerol (didodecanoyl, n-C12:0) + Phosphate  (cytosol)
   MetaNetX MNXR102560

8. Acyl-(acyl carrier protein):phosphate acyltransferase (C14:1)
   H+ + Phosphate + Cis-tetradec-7-enoyl-[acyl-carrier protein] (n-C14:1) => Acyl carrier protein + Tetradecanoyl-phosphate (n-C14:1)  (cytosol)
   Genes: k141_190_39 or (k141_190_39 and k141_190_40)
   MetaNetX MNXR95397

9. Acyl-phosphate:glycerol-3-phosphate acyltransferase (C14:1)
   Glycerol 3-phosphate + Tetradecanoyl-phosphate (n-C14:1) => 1-tetradec-7-enoyl-sn-glycerol 3-phosphate + H+ + Phosphate  (cytosol)
   Genes: k141_31_41
   MetaNetX MNXR95871

10. 1-tetradec-7-enoyl-sn-glycerol 3-phosphate O-acyltransferase (n-C14:1), EC 2.3.1.51
   1-tetradec-7-enoyl-sn-glycerol 3-phosphate + Cis-tetradec-7-enoyl-[acyl-carrier protein] (n-C14:1) => Acyl carrier protein + 1,2-ditetradec-7-enoyl-sn-glycerol 3-phosphate  (cytosol)
   MetaNetX MNXR95560

11. CDP-diacylglycerol synthetase (n-C14:1), EC 2.7.7.41
   CTP + H+ + 1,2-ditetradec-7-enoyl-sn-glycerol 3-phosphate => CDP-1,2-ditetradec-7-enoylglycerol + Diphosphate  (cytosol)
   Genes: k141_105_27
   MetaNetX MNXR97156

12. Phosphatidylglycerol synthase (n-C14:1)
   CDP-1,2-ditetradec-7-enoylglycerol + Glycerol 3-phosphate => CMP + H+ + Phosphatidylglycerophosphate (ditetradec-7-enoyl, n-C14:1)  (cytosol)
   Genes: k141_52_9 or k141_91_79
   MetaNetX MNXR102591

13. Phosphatidylglycerol phosphate phosphatase (n-C14:1)
   H2O + Phosphatidylglycerophosphate (ditetradec-7-enoyl, n-C14:1) => Phosphatidylglycerol (ditetradec-7-enoyl, n-C14:1) + Phosphate  (cytosol)
   MetaNetX MNXR102562

14. Acyl-(acyl carrier protein):phosphate acyltransferase (C16:1)
   H+ + Cis-hexadec-9-enoyl-[acyl-carrier protein] (n-C16:1) + Phosphate => Acyl carrier protein + Hexadecanoyl-phosphate (n-C16:1)  (cytosol)
   Genes: k141_190_39 or (k141_190_39 and k141_190_40)
   MetaNetX MNXR95399

15. Acyl-phosphate:glycerol-3-phosphate acyltransferase (C16:1)
   Glycerol 3-phosphate + Hexadecanoyl-phosphate (n-C16:1) => 1-hexadec-9-enoyl-sn-glycerol 3-phosphate + H+ + Phosphate  (cytosol)
   Genes: k141_31_41
   MetaNetX MNXR95873

16. 1-hexadec-7-enoyl-sn-glycerol 3-phosphate O-acyltransferase (n-C16:1), EC 2.3.1.51
   1-hexadec-9-enoyl-sn-glycerol 3-phosphate + Cis-hexadec-9-enoyl-[acyl-carrier protein] (n-C16:1) => Acyl carrier protein + 1,2-dihexadec-9-enoyl-sn-glycerol 3-phosphate  (cytosol)
   MetaNetX MNXR95564

17. CDP-diacylglycerol synthetase (n-C16:1), EC 2.7.7.41
   CTP + H+ + 1,2-dihexadec-9-enoyl-sn-glycerol 3-phosphate => CDP-1,2-dihexadec-9-enoylglycerol + Diphosphate  (cytosol)
   Genes: k141_105_27 or k141_171_31
   MetaNetX MNXR97159

18. Phosphatidylglycerol synthase (n-C16:1), EC 2.7.8.5
   CDP-1,2-dihexadec-9-enoylglycerol + Glycerol 3-phosphate => CMP + H+ + Phosphatidylglycerophosphate (dihexadec-9-enoyl, n-C16:1)  (cytosol)
   Genes: k141_52_9 or k141_91_79
   MetaNetX MNXR102594

19. Phosphatidylglycerol phosphate phosphatase (n-C16:1), EC 3.1.3.27
   H2O + Phosphatidylglycerophosphate (dihexadec-9-enoyl, n-C16:1) => Phosphatidylglycerol (dihexadec-9-enoyl, n-C16:1) + Phosphate  (cytosol)
   MetaNetX MNXR102565

20. Aldose reductase (acetol)
   Acetol cytosol + H+ + Nicotinamide adenine dinucleotide - reduced => (R)-Propane-1,2-diol + Nicotinamide adenine dinucleotide  (cytosol)
   Genes: k141_120_12
   MetaNetX MNXR95790

21. Diacylglycerol kinase (n-C12:0)
   1,2-Diacyl-sn-glycerol (didodecanoyl, n-C12:0) + ATP => ADP + H+ + 1,2-didodecanoyl-sn-glycerol 3-phosphate  (cytosol)
   Genes: k141_154_24
   MetaNetX MNXR97091

22. Diacylglycerol kinase (n-C14:0)
   1,2-Diacyl-sn-glycerol (ditetradecanoyl, n-C14:0) + ATP => ADP + H+ + 1,2-ditetradecanoyl-sn-glycerol 3-phosphate  (cytosol)
   Genes: k141_154_24
   MetaNetX MNXR97092

23. CDP-diacylglycerol synthetase (n-C14:0), EC 2.7.7.41
   CTP + H+ + 1,2-ditetradecanoyl-sn-glycerol 3-phosphate => CDP-1,2-ditetradecanoylglycerol + Diphosphate  (cytosol)
   Genes: k141_105_27 or k141_171_31
   MetaNetX MNXR97155

24. Phosphatidylglycerol synthase (n-C14:0)
   CDP-1,2-ditetradecanoylglycerol + Glycerol 3-phosphate => CMP + H+ + Phosphatidylglycerophosphate (ditetradecanoyl, n-C14:0)  (cytosol)
   Genes: k141_52_9 or k141_91_79
   MetaNetX MNXR102590

25. Phosphatidylglycerol phosphate phosphatase (n-C14:0)
   H2O + Phosphatidylglycerophosphate (ditetradecanoyl, n-C14:0) => Phosphatidylglycerol (ditetradecanoyl, n-C14:0) + Phosphate  (cytosol)
   MetaNetX MNXR102561

26. Diacylglycerol kinase (n-C14:1)
   1,2-Diacyl-sn-glycerol (ditetradec-7-enoyl, n-C14:1) + ATP => ADP + H+ + 1,2-ditetradec-7-enoyl-sn-glycerol 3-phosphate  (cytosol)
   Genes: k141_154_24
   MetaNetX MNXR97093

27. Diacylglycerol kinase (n-C16:0), EC 2.7.1.107
   1,2-Diacyl-sn-glycerol (dihexadecanoyl, n-C16:0) + ATP => ADP + H+ + 1,2-dihexadecanoyl-sn-glycerol 3-phosphate  (cytosol)
   Genes: k141_154_24
   MetaNetX MNXR97094

28. CDP-diacylglycerol synthetase (n-C16:0), EC 2.7.7.41
   CTP + H+ + 1,2-dihexadecanoyl-sn-glycerol 3-phosphate => CDP-1,2-dihexadecanoylglycerol + Diphosphate  (cytosol)
   Genes: k141_105_27 or k141_171_31
   MetaNetX MNXR97157

29. Phosphatidylglycerol synthase (n-C16:0), EC 2.7.8.5
   CDP-1,2-dihexadecanoylglycerol + Glycerol 3-phosphate => CMP + H+ + Phosphatidylglycerophosphate (dihexadecanoyl, n-C16:0)  (cytosol)
   Genes: k141_52_9 or k141_91_79
   MetaNetX MNXR102592

30. Phosphatidylglycerol phosphate phosphatase (n-C16:0), EC 3.1.3.27
   H2O + Phosphatidylglycerophosphate (dihexadecanoyl, n-C16:0) => Phosphatidylglycerol (dihexadecanoyl, n-C16:0) + Phosphate  (cytosol)
   Genes: k141_73_11
   MetaNetX MNXR102563

31. Cardiolipin synthase (n-C16:0)
   2 Phosphatidylglycerol (dihexadecanoyl, n-C16:0) <=> Cardiolipin (tetrahexadecanoyl, n-C16:0) + Glycerol  (cytosol)
   Genes: k141_50_22
   MetaNetX MNXR96784

32. Diacylglycerol kinase (n-C16:1)
   1,2-Diacyl-sn-glycerol (dihexadec-9-enoyl, n-C16:1) + ATP => ADP + H+ + 1,2-dihexadec-9-enoyl-sn-glycerol 3-phosphate  (cytosol)
   Genes: k141_154_24
   MetaNetX MNXR97097

33. Diacylglycerol kinase (n-C18:0)
   1,2-Diacyl-sn-glycerol (dioctadecanoyl, n-C18:0) + ATP => ADP + H+ + 1,2-dioctadecanoyl-sn-glycerol 3-phosphate  (cytosol)
   Genes: k141_154_24
   MetaNetX MNXR97098

34. CDP-diacylglycerol synthetase (n-C18:0), EC 2.7.7.41
   CTP + H+ + 1,2-dioctadecanoyl-sn-glycerol 3-phosphate => CDP-1,2-dioctadecanoylglycerol + Diphosphate  (cytosol)
   Genes: k141_105_27 or k141_171_31
   MetaNetX MNXR97160

35. Phosphatidylglycerol synthase (n-C18:0), EC 2.7.8.5
   CDP-1,2-dioctadecanoylglycerol + Glycerol 3-phosphate => CMP + H+ + Phosphatidylglycerophosphate (dioctadecanoyl, n-C18:0)  (cytosol)
   Genes: k141_52_9 or k141_91_79
   MetaNetX MNXR102595

36. Phosphatidylglycerol phosphate phosphatase (n-C18:0), EC 3.1.3.27
   H2O + Phosphatidylglycerophosphate (dioctadecanoyl, n-C18:0) => Phosphatidylglycerol (dioctadecanoyl, n-C18:0) + Phosphate  (cytosol)
   MetaNetX MNXR102566

37. Diacylglycerol kinase (n-C18:1)
   1,2-Diacyl-sn-glycerol (dioctadec-11-enoyl, n-C18:1) + ATP => ADP + H+ + 1,2-dioctadec-11-enoyl-sn-glycerol 3-phosphate  (cytosol)
   Genes: k141_154_24
   MetaNetX MNXR97100

38. CDP-diacylglycerol synthetase (n-C18:1), EC 2.7.7.41
   CTP + H+ + 1,2-dioctadec-11-enoyl-sn-glycerol 3-phosphate => CDP-1,2-dioctadec-11-enoylglycerol + Diphosphate  (cytosol)
   Genes: k141_105_27 or k141_171_31
   MetaNetX MNXR97161

39. Phosphatidylglycerol synthase (n-C18:1), EC 2.7.8.5
   CDP-1,2-dioctadec-11-enoylglycerol + Glycerol 3-phosphate => CMP + H+ + Phosphatidylglycerophosphate (dioctadec-11-enoyl, n-C18:1)  (cytosol)
   Genes: k141_52_9 or k141_91_79
   MetaNetX MNXR102596

40. Phosphatidylglycerol phosphate phosphatase (n-C18:1), EC 3.1.3.27
   H2O + Phosphatidylglycerophosphate (dioctadec-11-enoyl, n-C18:1) => Phosphatidylglycerol (dioctadec-11-enoyl, n-C18:1) + Phosphate  (cytosol)
   MetaNetX MNXR102567

41. Glycerophosphodiester phosphodiesterase (Glycerophosphocholine), EC 3.1.4.2, 3.1.4.46
   Sn-Glycero-3-phosphocholine + H2O => Choline + Glycerol 3-phosphate + H+  (cytosol)
   Genes: k141_189_4 or k141_82_4
   Rhea 16061, 16062; KEGG R01030; MetaNetX MNXR100410

42. Glycerol-3-phosphate acyltransferase (C12:0), EC 2.3.1.15
   Dodecanoyl-ACP (n-C12:0ACP) + Glycerol 3-phosphate => 1-dodecanoyl-sn-glycerol 3-phosphate + Acyl carrier protein  (cytosol)
   Genes: k141_190_39 or k141_190_40
   MetaNetX MNXR99854

43. Glycerol-3-phosphate acyltransferase (C14:1), EC 2.3.1.15
   Glycerol 3-phosphate + Cis-tetradec-7-enoyl-[acyl-carrier protein] (n-C14:1) => 1-tetradec-7-enoyl-sn-glycerol 3-phosphate + Acyl carrier protein  (cytosol)
   Genes: k141_190_40
   MetaNetX MNXR99856

44. Glycerol-3-phosphate acyltransferase (C16:1), EC 2.3.1.15
   Glycerol 3-phosphate + Cis-hexadec-9-enoyl-[acyl-carrier protein] (n-C16:1) => 1-hexadec-9-enoyl-sn-glycerol 3-phosphate + Acyl carrier protein  (cytosol)
   Genes: k141_190_39 or k141_190_40
   MetaNetX MNXR99859

45. Glycerol 3 phosphate dehydrogenase  NAD, EC 1.1.1.8, 1.1.1.94
   Dihydroxyacetone phosphate + H+ + Nicotinamide adenine dinucleotide - reduced <=> Glycerol 3-phosphate + Nicotinamide adenine dinucleotide  (cytosol)
   Genes: k141_171_16 or k141_50_34
   Rhea 11092, 11093; KEGG R00842; MetaNetX MNXR99876

46. Glycerol 3 phosphate dehydrogenase  menaquinone 7
   Glycerol 3-phosphate + Menaquinone 7 => Dihydroxyacetone phosphate + Menaquinol 7  (cytosol)
   Genes: k141_91_75
   MetaNetX MNXR99879

47. Glycerophosphodiester phosphodiesterase (Glycerophosphoethanolamine), EC 3.1.4.2, 3.1.4.46
   Sn-Glycero-3-phosphoethanolamine + H2O => Ethanolamine + Glycerol 3-phosphate + H+  (cytosol)
   Genes: k141_189_4 or k141_82_4
   Rhea 29319, 29320; KEGG R01470; MetaNetX MNXR100411

48. Glycerophosphodiester phosphodiesterase (Glycerophosphoserine), EC 3.1.4.46
   Glycerophosphoserine + H2O => Glycerol 3-phosphate + H+ + L-Serine  (cytosol)
   Genes: k141_189_4 or k141_82_4
   Rhea 29875, 29876; MetaNetX MNXR100412

49. Glycerophosphodiester phosphodiesterase (Glycerophosphoinositol), EC 3.1.4.44
   Sn-Glycero-3-phospho-1-inositol + H2O => Glycerol 3-phosphate + H+ + Myo-Inositol  (cytosol)
   Genes: k141_189_4 or k141_82_4
   Rhea 16501, 16502; KEGG R01193; MetaNetX MNXR100414

50. Lysophospholipase L2 (2-acylglycerophosphotidate, n-C14:1), EC 3.1.1.5
   2-tetradec-7-enoyl-sn-glycerol 3-phosphate + H2O => Glycerol 3-phosphate + 2 H+ + Tetradecenoate (n-C14:1)  (cytosol)
   MetaNetX MNXR101164

51. 2-acyl-glycerophospho-ethanolamine acyltransferase (n-C14:1)
   2-Acyl-sn-glycero-3-phosphoethanolamine (n-C14:1) + ATP + Tetradecenoate (n-C14:1) => AMP + Phosphatidylethanolamine (ditetradec-7-enoyl, n-C14:1) + Diphosphate  (cytosol)
   MetaNetX MNXR94759

52. Lysophospholipase L2 (2-acylglycerophosphotidate, n-C16:1)
   2-hexadec-9-enoyl-sn-glycerol 3-phosphate + H2O => Glycerol 3-phosphate + 2 H+ + Hexadecenoate (n-C16:1)  (cytosol)
   MetaNetX MNXR101166

53. 2-acyl-glycerophospho-ethanolamine acyltransferase (n-C16:1)
   2-Acyl-sn-glycero-3-phosphoethanolamine (n-C16:1) + ATP + Hexadecenoate (n-C16:1) => AMP + Phosphatidylethanolamine (dihexadec-9enoyl, n-C16:1) + Diphosphate  (cytosol)
   MetaNetX MNXR94761

54. Lysophospholipase L2 (2-acylglycerophosphoglycerol, n-C14:1)
   2-Acyl-sn-glycero-3-phosphoglycerol (n-C14:1) + H2O => Glycerophosphoglycerol + H+ + Tetradecenoate (n-C14:1)  (cytosol)
   MetaNetX MNXR101192

55. Glycerophosphodiester phosphodiesterase (Glycerophosphoglycerol), EC 3.1.4.46
   Glycerophosphoglycerol + H2O => Glycerol 3-phosphate + Glycerol + H+  (cytosol)
   Genes: k141_189_4 or k141_82_4
   MetaNetX MNXR100413

56. Lysophospholipase L2 (2-acylglycerophosphoglycerol, n-C16:1)
   2-Acyl-sn-glycero-3-phosphoglycerol (n-C16:1) + H2O => Glycerophosphoglycerol + H+ + Hexadecenoate (n-C16:1)  (cytosol)
   MetaNetX MNXR101194

57. Phosphatidylglycerol phosphate phosphatase (periplasm, n-C14:0), EC 3.1.3.27
   H2O + Phosphatidylglycerophosphate (didodecanoyl, n-C12:0) => Phosphatidylglycerol (didodecanoyl, n-C12:0) + Phosphate  (periplasm)
   MetaNetX MNXR102560

58. Cardiolipin synthase (periplasmic, n-C12:0)
   2 Phosphatidylglycerol (didodecanoyl, n-C12:0) <=> Cardiolipin (tetradodecanoyl, n-C12:0) + Glycerol  (periplasm)
   Genes: k141_31_136 or k141_50_22
   MetaNetX MNXR96781

59. Cardiolipin hydrolase (periplasm, n-C12:0)
   Cardiolipin (tetradodecanoyl, n-C12:0) + H2O => H+ + 1,2-didodecanoyl-sn-glycerol 3-phosphate + Phosphatidylglycerol (didodecanoyl, n-C12:0)  (periplasm)
   MetaNetX MNXR96774

60. Phosphatidate phosphatase (periplasmic, n-C12:0)
   H2O + 1,2-didodecanoyl-sn-glycerol 3-phosphate => 1,2-Diacyl-sn-glycerol (didodecanoyl, n-C12:0) + Phosphate  (periplasm)
   MetaNetX MNXR102347

61. Phospholipase A2 (phosphatidate, n-C12:0) (periplasm), EC 3.1.1.4
   H2O + 1,2-didodecanoyl-sn-glycerol 3-phosphate => 1-dodecanoyl-sn-glycerol 3-phosphate + Dodecanoate (n-C12:0) + H+  (periplasm)
   MetaNetX MNXR102989

62. Lysophospholipase L1 (2-acylglycerophosphotidate, n-C12:0) (periplasm), EC 3.1.1.5
   1-dodecanoyl-sn-glycerol 3-phosphate + H2O => Dodecanoate (n-C12:0) + Glycerol 3-phosphate + H+  (periplasm)
   MetaNetX MNXR101141

63. Phospholipase A2 (phosphatidylglycerol, n-C12:0) (periplasm)
   H2O + Phosphatidylglycerol (didodecanoyl, n-C12:0) => 1-Acyl-sn-glycero-3-phosphoglycerol (n-C12:0) + Dodecanoate (n-C12:0) + H+  (periplasm)
   MetaNetX MNXR103003

64. Lysophospholipase L1 (2-acylglycerophosphoglycerol, n-C12:0) (periplasm)
   1-Acyl-sn-glycero-3-phosphoglycerol (n-C12:0) + H2O => Dodecanoate (n-C12:0) + Glycerophosphoglycerol + H+  (periplasm)
   MetaNetX MNXR101155

65. Cardiolipin synthase (periplasmic, n-C14:0)
   2 Phosphatidylglycerol (ditetradecanoyl, n-C14:0) <=> Cardiolipin (tetratetradecanoyl, n-C14:0) + Glycerol  (periplasm)
   Genes: k141_31_136 or k141_50_22
   MetaNetX MNXR96782

66. Cardiolipin hydrolase (periplasm, n-C14:0)
   Cardiolipin (tetratetradecanoyl, n-C14:0) + H2O => H+ + 1,2-ditetradecanoyl-sn-glycerol 3-phosphate + Phosphatidylglycerol (ditetradecanoyl, n-C14:0)  (periplasm)
   MetaNetX MNXR96775

67. Phosphatidate phosphatase (periplasmic, n-C14:0)
   H2O + 1,2-ditetradecanoyl-sn-glycerol 3-phosphate => 1,2-Diacyl-sn-glycerol (ditetradecanoyl, n-C14:0) + Phosphate  (periplasm)
   MetaNetX MNXR102348

68. Cardiolipin synthase (periplasmic, n-C14:1)
   2 Phosphatidylglycerol (ditetradec-7-enoyl, n-C14:1) <=> Cardiolipin (tetratetradec-7-enoyl, n-C14:1) + Glycerol  (periplasm)
   Genes: k141_31_136 or k141_50_22
   MetaNetX MNXR96783

69. Cardiolipin hydrolase (periplasm, n-C14:1)
   Cardiolipin (tetratetradec-7-enoyl, n-C14:1) + H2O => H+ + 1,2-ditetradec-7-enoyl-sn-glycerol 3-phosphate + Phosphatidylglycerol (ditetradec-7-enoyl, n-C14:1)  (periplasm)
   MetaNetX MNXR96776

70. Phosphatidate phosphatase (periplasmic, n-C14:1)
   H2O + 1,2-ditetradec-7-enoyl-sn-glycerol 3-phosphate => 1,2-Diacyl-sn-glycerol (ditetradec-7-enoyl, n-C14:1) + Phosphate  (periplasm)
   MetaNetX MNXR102349

71. Phospholipase A1 (phosphatidate, n-C14:1) (periplasm), EC 3.1.1.32
   H2O + 1,2-ditetradec-7-enoyl-sn-glycerol 3-phosphate => 2-tetradec-7-enoyl-sn-glycerol 3-phosphate + Tetradecenoate (n-C14:1)  (periplasm)
   MetaNetX MNXR102969

72. Phospholipase A1 (phosphatidylglycerol, n-C14:1) (periplasm)
   H2O + Phosphatidylglycerol (ditetradec-7-enoyl, n-C14:1) => 2-Acyl-sn-glycero-3-phosphoglycerol (n-C14:1) + H+ + Tetradecenoate (n-C14:1)  (periplasm)
   MetaNetX MNXR102983

73. Cardiolipin synthase (periplasmic, n-C16:0)
   2 Phosphatidylglycerol (dihexadecanoyl, n-C16:0) <=> Cardiolipin (tetrahexadecanoyl, n-C16:0) + Glycerol  (periplasm)
   Genes: k141_31_136 or k141_50_22
   MetaNetX MNXR96784

74. Cardiolipin hydrolase (periplasm, n-C16:0)
   Cardiolipin (tetrahexadecanoyl, n-C16:0) + H2O => H+ + 1,2-dihexadecanoyl-sn-glycerol 3-phosphate + Phosphatidylglycerol (dihexadecanoyl, n-C16:0)  (periplasm)
   MetaNetX MNXR96777

75. Phosphatidate phosphatase (periplasmic, n-C16:0), EC 3.1.3.4
   H2O + 1,2-dihexadecanoyl-sn-glycerol 3-phosphate => 1,2-Diacyl-sn-glycerol (dihexadecanoyl, n-C16:0) + Phosphate  (periplasm)
   MetaNetX MNXR102350

76. Cardiolipin synthase (periplasmic, n-C16:1)
   2 Phosphatidylglycerol (dihexadec-9-enoyl, n-C16:1) <=> Cardiolipin (tetrahexadec-9-enoyl, n-C16:1) + Glycerol  (periplasm)
   Genes: k141_31_136 or k141_50_22
   MetaNetX MNXR96786

77. Cardiolipin hydrolase (periplasm, n-C16:1)
   Cardiolipin (tetrahexadec-9-enoyl, n-C16:1) + H2O => H+ + 1,2-dihexadec-9-enoyl-sn-glycerol 3-phosphate + Phosphatidylglycerol (dihexadec-9-enoyl, n-C16:1)  (periplasm)
   MetaNetX MNXR96778

78. Phosphatidate phosphatase (periplasmic, n-C16:1)
   H2O + 1,2-dihexadec-9-enoyl-sn-glycerol 3-phosphate => 1,2-Diacyl-sn-glycerol (dihexadec-9-enoyl, n-C16:1) + Phosphate  (periplasm)
   MetaNetX MNXR102353

79. Phospholipase A1 (phosphatidate, n-C16:1) (periplasm)
   H2O + 1,2-dihexadec-9-enoyl-sn-glycerol 3-phosphate => 2-hexadec-9-enoyl-sn-glycerol 3-phosphate + Hexadecenoate (n-C16:1)  (periplasm)
   MetaNetX MNXR102971

80. Phospholipase A1 (phosphatidylglycerol, n-C16:1) (periplasm)
   H2O + Phosphatidylglycerol (dihexadec-9-enoyl, n-C16:1) => 2-Acyl-sn-glycero-3-phosphoglycerol (n-C16:1) + H+ + Hexadecenoate (n-C16:1)  (periplasm)
   MetaNetX MNXR102985

81. Cardiolipin synthase (periplasmic, n-C18:0)
   2 Phosphatidylglycerol (dioctadecanoyl, n-C18:0) <=> Cardiolipin (tetraoctadecanoyl, n-C18:0) + Glycerol  (periplasm)
   Genes: k141_31_136 or k141_50_22
   MetaNetX MNXR96787

82. Cardiolipin hydrolase (periplasm, n-C18:0)
   Cardiolipin (tetraoctadecanoyl, n-C18:0) + H2O => H+ + 1,2-dioctadecanoyl-sn-glycerol 3-phosphate + Phosphatidylglycerol (dioctadecanoyl, n-C18:0)  (periplasm)
   MetaNetX MNXR96779

83. Phosphatidate phosphatase (periplasmic, n-C18:0)
   H2O + 1,2-dioctadecanoyl-sn-glycerol 3-phosphate => 1,2-Diacyl-sn-glycerol (dioctadecanoyl, n-C18:0) + Phosphate  (periplasm)
   MetaNetX MNXR102354

84. Cardiolipin synthase (periplasmic, n-C18:1)
   2 Phosphatidylglycerol (dioctadec-11-enoyl, n-C18:1) <=> Cardiolipin (tetraoctadec-11-enoyl, n-C18:1) + Glycerol  (periplasm)
   Genes: k141_31_136 or k141_50_22
   MetaNetX MNXR96788

85. Cardiolipin hydrolase (periplasm, n-C18:1)
   Cardiolipin (tetraoctadec-11-enoyl, n-C18:1) + H2O => H+ + 1,2-dioctadec-11-enoyl-sn-glycerol 3-phosphate + Phosphatidylglycerol (dioctadec-11-enoyl, n-C18:1)  (periplasm)
   MetaNetX MNXR96780

86. Phosphatidate phosphatase (periplasmic, n-C18:1)
   H2O + 1,2-dioctadec-11-enoyl-sn-glycerol 3-phosphate => 1,2-Diacyl-sn-glycerol (dioctadec-11-enoyl, n-C18:1) + Phosphate  (periplasm)
   MetaNetX MNXR102356

87. Phosphatidylglycerol phosphate phosphatase (periplasm, n-C14:0)
   H2O + Phosphatidylglycerophosphate (ditetradecanoyl, n-C14:0) => Phosphatidylglycerol (ditetradecanoyl, n-C14:0) + Phosphate  (periplasm)
   MetaNetX MNXR102561

88. Phosphatidylglycerol phosphate phosphatase (periplasm, n-C14:1)
   H2O + Phosphatidylglycerophosphate (ditetradec-7-enoyl, n-C14:1) => Phosphatidylglycerol (ditetradec-7-enoyl, n-C14:1) + Phosphate  (periplasm)
   MetaNetX MNXR102562

89. Phosphatidylglycerol phosphate phosphatase (periplasm, n-C16:0), EC 3.1.3.27
   H2O + Phosphatidylglycerophosphate (dihexadecanoyl, n-C16:0) => Phosphatidylglycerol (dihexadecanoyl, n-C16:0) + Phosphate  (periplasm)
   MetaNetX MNXR102563

90. Phosphatidylglycerol phosphate phosphatase (periplasm, n-C16:1), EC 3.1.3.27
   H2O + Phosphatidylglycerophosphate (dihexadec-9-enoyl, n-C16:1) => Phosphatidylglycerol (dihexadec-9-enoyl, n-C16:1) + Phosphate  (periplasm)
   MetaNetX MNXR102565

91. Phosphatidylglycerol phosphate phosphatase (periplasm, n-C18:0), EC 3.1.3.27
   H2O + Phosphatidylglycerophosphate (dioctadecanoyl, n-C18:0) => Phosphatidylglycerol (dioctadecanoyl, n-C18:0) + Phosphate  (periplasm)
   MetaNetX MNXR102566

92. Phosphatidylglycerol phosphate phosphatase (periplasm, n-C18:1), EC 3.1.3.27
   H2O + Phosphatidylglycerophosphate (dioctadec-11-enoyl, n-C18:1) => Phosphatidylglycerol (dioctadec-11-enoyl, n-C18:1) + Phosphate  (periplasm)
   MetaNetX MNXR102567

93. Phospholipase A1 (phosphatidylethanolamine, n-C12:0) (periplasm)
   H2O + Phosphatidylethanolamine (didodecanoyl, n-C12:0) => 2-Acyl-sn-glycero-3-phosphoethanolamine (n-C12:0) + Dodecanoate (n-C12:0) + H+  (periplasm)
   MetaNetX MNXR102974

94. Phospholipase A1 (phosphatidylethanolamine, n-C14:1) (periplasm)
   H2O + Phosphatidylethanolamine (ditetradec-7-enoyl, n-C14:1) => 2-Acyl-sn-glycero-3-phosphoethanolamine (n-C14:1) + H+ + Tetradecenoate (n-C14:1)  (periplasm)
   MetaNetX MNXR102976

95. Phospholipase A1 (phosphatidylethanolamine, n-C16:1) (periplasm)
   H2O + Phosphatidylethanolamine (dihexadec-9enoyl, n-C16:1) => 2-Acyl-sn-glycero-3-phosphoethanolamine (n-C16:1) + H+ + Hexadecenoate (n-C16:1)  (periplasm)
   MetaNetX MNXR102978

Subsystem: Glycerophospholipid metabolism